One subsystem of AGORA2 Salmonella enterica subsp enterica serovar Dublin str CT 02021853, a genome-scale metabolic model of Salmonella enterica subsp enterica serovar Dublin str CT 02021853, version 2.01: 84 reactions and 68 genes.

1. 2,3-Cyclic UMP 3-nucleotidohydrolase, EC 3.1.4.16
   2,3-cyclic UMP(1-) + H2O → 3-UMP(2-) + H+  (cytosol)
   Genes: SED_RS23090 or WP_000589384.1
   MetaNetX MNXR34

2. 2,3-Cyclic CMP 3-nucleotidohydrolase, EC 3.1.4.16
   2,3-Cyclic CMP + H2O → 3-cmp + H+  (cytosol)
   Genes: WP_000589384.1 or SED_RS23090
   MetaNetX MNXR35

3. 2,3-Cyclic AMP 3-nucleotidohydrolase, EC 3.1.4.16
   2,3-Cyclic AMP + H2O → 3-AMP(2-) + H+  (cytosol)
   Genes: WP_000589384.1 or SED_RS23090
   MetaNetX MNXR36

4. 2,3-Cyclic GMP 3-nucleotidohydrolase, EC 3.1.4.16
   2,3-Cyclic GMP + H2O → 3-GMP + H+  (cytosol)
   Genes: WP_000589384.1 or SED_RS23090
   MetaNetX MNXR37

5. Adenylate Kinase, EC 2.7.4.3
   AMP + ATP ⇌ 2 ADP  (cytosol)
   Genes: 439851.8.609_17.peg
   Rhea 12976; KEGG R00127; MetaNetX MNXR95450

6. Adentylate Kinase (GTP), EC 2.7.4.10, 2.7.4.4
   AMP + GTP ⇌ ADP + GDP  (cytosol)
   Genes: 439851.8.609_17.peg
   MetaNetX MNXR95452

7. Adenylate Cyclase, EC 4.6.1.1
   ATP → 3,5-cyclic AMP(1-) + Diphosphate  (cytosol)
   Genes: (SED_RS17195 or WP_000281718.1 or SED_RS20840) or (WP_000281718.1 or SED_RS17195 or SED_RS20840)
   Rhea 15392; KEGG R00089; MetaNetX MNXR95444

8. 3, 5-Cyclic-Nucleotide Phosphodiesterase, EC 3.1.4.17, 3.1.4.53
   3,5-cyclic AMP(1-) + H2O → AMP + H+  (cytosol)
   Genes: SED_RS17100
   Rhea 25280; KEGG R00191; MetaNetX MNXR95886

9. ADPribose Diphosphatase, EC 3.6.1.13
   ADPribose + H2O → AMP + 2 H+ + alpha-D-Ribose 5-phosphate  (cytosol)
   Genes: SED_RS17110
   MetaNetX MNXR95480

10. AMP nucleosidase, EC 3.2.2.4
   AMP + H2O → Adenine + alpha-D-Ribose 5-phosphate  (cytosol)
   Genes: WP_000428189.1 or SED_RS11560
   MetaNetX MNXR68363

11. Purine-Nucleoside Phosphorylase (Adenosine), EC 2.4.2.1
   Adenosine + phosphate ⇌ Adenine + alpha-D-Ribose 1-phosphate  (cytosol)
   Genes: SED_RS23900 or SED_RS13640 or (WP_000224865.1 or WP_001119760.1)
   Rhea 27645; KEGG R01561; MetaNetX MNXR103343

12. Purine-Nucleoside Phosphorylase (Xanthosine), EC 2.4.2.-, 2.4.2.1
   phosphate + xanthosine ⇌ alpha-D-Ribose 1-phosphate + Xanthine  (cytosol)
   Genes: SED_RS23900 or SED_RS13640 or (WP_001119760.1 or WP_000224865.1)
   Rhea 27641; KEGG R02297; MetaNetX MNXR103349

13. Ap4A hydrolase, EC 3.6.1.41
   P(1),P(4)-bis(5-adenosyl) tetraphosphate(4-) + H2O → 2 ADP + 2 H+  (cytosol)
   Genes: SED_RS00875
   MetaNetX MNXR734

14. 3, 5-Bisphosphate Nucleotidase, EC 3.1.3.7, 3.1.3.97
   H2O + adenosine 3,5-bismonophosphate(4-) → AMP + phosphate  (cytosol)
   Genes: SED_RS23095
   Rhea 10043; KEGG R00188; MetaNetX MNXR96321

15. 3,5-Cyclic-nucleotide 5-nucleotidohydrolase
   3,5-Cyclic nucleotide + H2O ⇌ Nucleoside 5-phosphate  (cytosol)
   Genes: SED_RS17100

16. ATPcytidine 5-Phosphotransferase, EC 2.7.1.213, 2.7.1.48
   ATP + Cytidine → ADP + CMP + H+  (cytosol)
   Genes: SED_RS12150 or WP_000132082.1 or (WP_000806786.1 or SED_RS16045)
   Rhea 24677; KEGG R00513; MetaNetX MNXR97041

17. cytidine kinase (GTP), EC 2.7.1.213, 2.7.1.48
   Cytidine + GTP → CMP + GDP + H+  (cytosol)
   Genes: SED_RS12150 or WP_000132082.1 or (SED_RS16045 or WP_000806786.1)
   Rhea 28165; KEGG R00517; MetaNetX MNXR97042

18. Cytidylate Kinase (CMP), EC 2.7.4.14, 2.7.4.25
   ATP + CMP ⇌ ADP + CDP  (cytosol)
   Genes: WP_000125007.1 or SED_RS05385
   Rhea 11603; KEGG R00512; MetaNetX MNXR97047

19. adenylate kinase (CTP)
   AMP + CTP ⇌ ADP + CDP  (cytosol)
   Genes: 439851.8.609_17.peg

20. Nucleoside-Diphosphate Kinase (ATP:CDP), EC 2.7.4.6
   ATP + CDP ⇌ ADP + CTP  (cytosol)
   Genes: SED_RS14165 or WP_000963846.1
   Rhea 25240; KEGG R00570; MetaNetX MNXR101936

21. dCTP deaminase, EC 3.5.4.13
   CTP + H2O + H+ → Ammonium + UTP  (cytosol)
   Genes: WP_001234783.1 or SED_RS12145
   MetaNetX MNXR82167

22. CTP Synthase (NH3), EC 6.3.4.2
   ATP + Ammonium + UTP → ADP + CTP + 2 H+ + phosphate  (cytosol)
   Genes: SED_RS15900 or (SED_RS17610 or WP_000207644.1)
   Rhea 16600; KEGG R00571; MetaNetX MNXR96944

23. ribonucleoside-triphosphate reductase (CTP), EC 1.17.4.2
   CTP + Reduced thioredoxin → dCTP + H2O + Oxidized thioredoxin  (cytosol)
   Genes: SED_RS23235
   KEGG R02022; MetaNetX MNXR104076

24. adenylate kinase (dCTP)
   AMP + dCTP ⇌ ADP + dCDP  (cytosol)
   Genes: 439851.8.609_17.peg

25. Cytidylate Kinase (dCMP), EC 2.7.4.13, 2.7.4.14, 2.7.4.25
   ATP + dCMP ⇌ ADP + dCDP  (cytosol)
   Genes: SED_RS05385 or WP_000125007.1
   Rhea 25097; KEGG R01665; MetaNetX MNXR97053

26. Nucleoside-Diphosphate Kinase (ATP:dCDP), EC 2.7.4.6
   ATP + dCDP ⇌ ADP + dCTP  (cytosol)
   Genes: SED_RS14165 or WP_000963846.1
   Rhea 27681; KEGG R02326; MetaNetX MNXR101939

27. dCTP deaminase, EC 3.5.4.13
   dCTP + H2O + H+ → dUTP + Ammonium  (cytosol)
   Genes: WP_001234783.1 or SED_RS12145
   Rhea 22683; KEGG R02325; MetaNetX MNXR97201

28. adenylate kinase (dUTP)
   AMP + dUTP ⇌ ADP + dUDP  (cytosol)
   Genes: 439851.8.609_17.peg

29. Nucleoside-Diphosphate Kinase (ATP:dUDP), EC 2.7.4.6
   ATP + dUDP ⇌ ADP + dUTP  (cytosol)
   Genes: SED_RS14165 or WP_000963846.1
   Rhea 28585; KEGG R02331; MetaNetX MNXR101938

30. ATP:dUMP Phosphotransferase, EC 3.2.1.18
   ATP + dUMP ⇌ ADP + dUDP  (cytosol)
   Genes: WP_000046966.1 or SED_RS19895
   MetaNetX MNXR70065

31. UTPcytidine 5-phosphotransferase, EC 2.7.1.48
   Cytidine + UTP → CMP + H+ + UDP  (cytosol)
   Genes: SED_RS12150 or WP_000132082.1 or (WP_000806786.1 or SED_RS16045)
   MetaNetX MNXR73672

32. Nucleoside-Diphosphate Kinase (ATP:UDP), EC 2.7.4.6
   ATP + UDP ⇌ ADP + UTP  (cytosol)
   Genes: 439851.8.2885_16.peg
   Rhea 25101; KEGG R00156; MetaNetX MNXR101935

33. ribonucleoside-triphosphate reductase (UTP), EC 1.17.4.2
   Reduced thioredoxin + UTP → dUTP + H2O + Oxidized thioredoxin  (cytosol)
   Genes: SED_RS23235
   KEGG R02023; MetaNetX MNXR104079

34. Uridine triphosphate:AMP phosphotransferase, EC 2.7.4.10
   AMP + UTP ⇌ ADP + UDP  (cytosol)
   Genes: 439851.8.609_17.peg
   MetaNetX MNXR73615

35. Ribonucleoside-Diphosphate Reductase (CDP), EC 1.17.4.1
   CDP + Reduced thioredoxin → dCDP + H2O + Oxidized thioredoxin  (cytosol)
   Genes: SED_RS12875 or (SED_RS15165 and SED_RS15170 and SED_RS15160) or SED_RS12870
   KEGG R02024; MetaNetX MNXR104064

36. Deoxyguanylate Kinase (dGMP:ATP), EC 2.7.4.12, 2.7.4.13, 2.7.4.8
   ATP + dGMP ⇌ ADP + dGDP  (cytosol)
   Genes: (SED_RS19895 or WP_000046966.1) or (SED_RS19895 or WP_000046966.1)
   Rhea 12700; KEGG R02090; MetaNetX MNXR97320

37. adenylate kinase (dGTP)
   AMP + dGTP ⇌ ADP + dGDP  (cytosol)
   Genes: 439851.8.609_17.peg

38. Nucleoside-Diphosphate Kinase (ATP:dGDP), EC 2.7.4.6
   ATP + dGDP ⇌ ADP + dGTP  (cytosol)
   Genes: SED_RS14165 or WP_000963846.1
   Rhea 27693; KEGG R01857; MetaNetX MNXR96118

39. Nucleoside triphosphate tripolyhydrolase, EC 3.1.5.1
   dGTP + H2O → Deoxyguanosine + triphosphate(5-)  (cytosol)
   Genes: WP_000146450.1
   MetaNetX MNXR69563

40. adenylate kinase (Inorganic triphosphate), EC 2.7.4.3
   AMP + triphosphate(5-) ⇌ ADP + Diphosphate  (cytosol)
   Genes: WP_001220237.1 or SED_RS02925
   MetaNetX MNXR480

41. Deoxyuridine Kinase (ATP:Deoxyuridine), EC 2.7.1.145, 2.7.1.21
   ATP + Deoxyuridine → ADP + dUMP + H+  (cytosol)
   Genes: (SED_RS07925 or WP_000068095.1) or WP_001173663.1
   Rhea 28209; KEGG R02099; MetaNetX MNXR97817

42. Thymidylate Synthase, EC 2.1.1.45
   dUMP + 5,10-Methylenetetrahydrofolate → 7,8-Dihydrofolate + dTMP  (cytosol)
   Genes: 439851.8.3294_20.peg
   KEGG R02101; MetaNetX MNXR104889

43. DTMP Kinase, EC 2.7.4.12, 2.7.4.13, 2.7.4.9
   ATP + dTMP → ADP + dTDP  (cytosol)
   Genes: SED_RS10750 or WP_000535399.1
   Rhea 13520; KEGG R02094; MetaNetX MNXR97804

44. adenylate kinase (dTTP)
   AMP + dTTP ⇌ ADP + dTDP  (cytosol)
   Genes: 439851.8.609_17.peg

45. Nucleoside-Diphosphate Kinase (ATP:dTDP), EC 2.7.4.6
   ATP + dTDP ⇌ ADP + dTTP  (cytosol)
   Genes: SED_RS14165 or WP_000963846.1
   Rhea 27685; KEGG R02093; MetaNetX MNXR101937

46. Deoxyuridine Phosphorylase, EC 2.4.2.1, 2.4.2.2, 2.4.2.3, 2.4.2.4
   Deoxyuridine + phosphate ⇌ 2-Deoxy-D-ribose 1-phosphate + uracil  (cytosol)
   Genes: SED_RS23900 or (WP_001119760.1 or WP_000224865.1)
   Rhea 22827; KEGG R02484; MetaNetX MNXR97818

47. guanosine-5-triphosphate,3-diphosphate diphosphatase, EC 3.6.1.40
   Guanosine 3-diphosphate 5-triphosphate + H2O → H+ + phosphate + Guanosine 3,5-bis(diphosphate)  (cytosol)
   Genes: WP_001089454.1 or SED_RS20715
   MetaNetX MNXR69191

48. guanosine-3,5-bis(diphosphate) 3-diphosphatase, EC 3.1.7.2
   H2O + Guanosine 3,5-bis(diphosphate) → GDP + Diphosphate  (cytosol)
   Genes: SED_RS19905 or SED_RS15945
   MetaNetX MNXR69771

49. Inosine hydrolase, EC 3.2.2.8
   H2O + Inosine → Hypoxanthine + D-ribose  (cytosol)
   Genes: SED_RS00710
   MetaNetX MNXR69281

50. Nucleoside-Diphosphate Kinase (ATP:GDP), EC 2.7.4.6
   ATP + GDP ⇌ ADP + GTP  (cytosol)
   Genes: SED_RS14165 or WP_000963846.1
   Rhea 27689; KEGG R00330; MetaNetX MNXR96119

51. Nucleoside-Diphosphate Kinase (ATP:DIDP), EC 2.7.4.6
   ATP + dIDP ⇌ ADP + dITP(4-)  (cytosol)
   Genes: WP_000963846.1
   Rhea 30942; KEGG R03530; MetaNetX MNXR101934

52. ATP:nucleoside-phosphate phosphotransferase
   ATP + Nucleoside phosphate ⇌ ADP + Nucleoside diphosphate  (cytosol)
   Genes: SED_RS19895 or WP_000046966.1

53. 5-Nucleotidase (dAMP), EC 3.1.3.5, 3.1.3.89
   dAMP(2-) + H2O → 2-deoxyadenosine + phosphate  (cytosol)
   Genes: SED_RS21660 or SED_RS02955 or SED_RS00620
   Rhea 29374; KEGG R02088; MetaNetX MNXR102036

54. Deoxyadenosine Deaminase, EC 3.5.4.4
   2-deoxyadenosine + H2O + H+ → Deoxyinosine + Ammonium  (cytosol)
   Genes: SED_RS09350 or WP_000565572.1
   Rhea 28193; KEGG R02556; MetaNetX MNXR97076

55. 5-Nucleotidase (AMP), EC 3.1.3.5
   AMP + H2O → Adenosine + phosphate  (cytosol)
   Genes: SED_RS02955 or SED_RS21660 or SED_RS00620
   Rhea 29378; KEGG R00183; MetaNetX MNXR102037

56. Adenosine Kinase, EC 2.7.1.20, 2.7.1.74
   Adenosine + ATP → ADP + AMP + H+  (cytosol)
   Genes: WP_001270907.1 or SED_RS01150
   Rhea 20827; KEGG R00185; MetaNetX MNXR95456

57. 5-Nucleotidase (dGMP), EC 3.1.3.5, 3.1.3.89
   dGMP + H2O → Deoxyguanosine + phosphate  (cytosol)
   Genes: SED_RS02955 or SED_RS21660 or SED_RS00620
   Rhea 29382; KEGG R01968; MetaNetX MNXR102038

58. 3, 5-Cyclic-Nucleotide Phosphodiesterase, EC 3.1.4.17, 3.1.4.35
   3,5-cyclic GMP(1-) + H2O → GMP + H+  (cytosol)
   Genes: SED_RS17100
   Rhea 16960; KEGG R01234; MetaNetX MNXR100078

59. Guanylate Kinase (GMP:ATP), EC 2.7.4.8
   ATP + GMP ⇌ ADP + GDP  (cytosol)
   Genes: (SED_RS19895 or WP_000046966.1) or (WP_000046966.1 or SED_RS19895)
   Rhea 20783; KEGG R00332; MetaNetX MNXR100144

60. guanylate kinase (GMPdATP), EC 2.7.4.8
   dATP + GMP ⇌ dADP + GDP  (cytosol)
   Genes: SED_RS19895 or WP_000046966.1
   MetaNetX MNXR69139

61. adenylate kinase (dATP)
   AMP + dATP ⇌ ADP + dADP  (cytosol)
   Genes: 439851.8.609_17.peg

62. Nucleoside-Diphosphate Kinase (ATP:dADP), EC 2.7.4.6
   ATP + dADP ⇌ ADP + dATP  (cytosol)
   Genes: SED_RS14165 or WP_000963846.1
   Rhea 27677; KEGG R01137; MetaNetX MNXR101940

63. ATP:AMP Phosphotransferase Ec:2.7.4.11
   ATP + dAMP(2-) ⇌ ADP + dADP  (cytosol)
   Genes: SED_RS02925 or WP_001220237.1
   MetaNetX MNXR68634

64. GMP Reductase, EC 1.7.1.7
   GMP + 2 H+ + NADPH → IMP + NADP+ + Ammonium  (cytosol)
   Genes: 439851.8.241.peg
   Rhea 17188; KEGG R01134; MetaNetX MNXR100382

65. Adenylosuccinate Synthase, EC 6.3.4.4
   L-aspartate + GTP + IMP → N6-(1,2-Dicarboxyethyl)-AMP + GDP + 2 H+ + phosphate  (cytosol)
   Genes: 439851.8.4652.peg
   Rhea 15756; KEGG R01135; MetaNetX MNXR95495

66. IMP Dehydrogenase, EC 1.1.1.205
   H2O + IMP + NAD+ → H+ + NADH + Xanthosine 5-phosphate  (cytosol)
   Genes: 439851.8.2866_19.peg
   Rhea 11711; KEGG R01130; MetaNetX MNXR100830

67. GMP Synthase, EC 6.3.5.2
   ATP + L-glutamine + H2O + Xanthosine 5-phosphate → AMP + L-glutamate + GMP + 2 H+ + Diphosphate  (cytosol)
   Genes: 439851.8.2867_17.peg
   Rhea 11683; KEGG R01231; MetaNetX MNXR100384

68. 5-Nucleotidase (GMP), EC 3.1.3.5
   GMP + H2O → Guanosine + phosphate  (cytosol)
   Genes: SED_RS21660 or SED_RS02955 or SED_RS00620
   Rhea 27717; KEGG R01227; MetaNetX MNXR100381

69. Guanosine ribohydrolase, EC 3.2.2.1
   Guanosine + H2O → Guanine + D-ribose  (cytosol)
   Genes: SED_RS00710
   MetaNetX MNXR69180

70. guanosine kinase, EC 2.7.1.73
   ATP + Guanosine → ADP + GMP + H+  (cytosol)
   Genes: SED_RS02940
   MetaNetX MNXR2817

71. Guanosine Aminohydrolase, EC 3.5.4.15
   Guanosine + H2O + H+ ⇌ Ammonium + xanthosine  (cytosol)
   Genes: SED_RS11920
   KEGG R02145; MetaNetX MNXR105466

72. Xanthosine hydrolase, EC 3.2.2.8
   H2O + xanthosine → D-ribose + Xanthine  (cytosol)
   Genes: SED_RS00710
   MetaNetX MNXR70077

73. 5-Nucleotidase (XMP), EC 3.1.3.5
   H2O + Xanthosine 5-phosphate → phosphate + xanthosine  (cytosol)
   Genes: SED_RS02955 or SED_RS21660 or SED_RS00620
   Rhea 28533; KEGG R02719; MetaNetX MNXR102029

74. Ribonucleoside-Diphosphate Reductase (ADP), EC 1.17.4.1
   ADP + Reduced thioredoxin → dADP + H2O + Oxidized thioredoxin  (cytosol)
   Genes: SED_RS12875 or (SED_RS15170 and SED_RS15160 and SED_RS15165) or SED_RS12870
   KEGG R02017; MetaNetX MNXR104060

75. Ribonucleoside-Diphosphate Reductase (GDP), EC 1.17.4.1
   GDP + Reduced thioredoxin → dGDP + H2O + Oxidized thioredoxin  (cytosol)
   Genes: SED_RS12875 or (SED_RS15160 and SED_RS15170 and SED_RS15165) or SED_RS12870
   KEGG R02019; MetaNetX MNXR104062

76. Ribonucleoside-Diphosphate Reductase (UDP), EC 1.17.4.1
   Reduced thioredoxin + UDP → dUDP + H2O + Oxidized thioredoxin  (cytosol)
   Genes: SED_RS12875 or (SED_RS15170 and SED_RS15160 and SED_RS15165) or SED_RS12870
   KEGG R02018; MetaNetX MNXR104066

77. ribonucleoside-triphosphate reductase (ATP), EC 1.17.4.2
   ATP + Reduced thioredoxin → dATP + H2O + Oxidized thioredoxin  (cytosol)
   Genes: SED_RS23235
   KEGG R02014; MetaNetX MNXR104070

78. ribonucleoside-triphosphate reductase (GTP), EC 1.17.4.2
   GTP + Reduced thioredoxin → dGTP + H2O + Oxidized thioredoxin  (cytosol)
   Genes: SED_RS23235
   KEGG R02020; MetaNetX MNXR104073

79. Sulfate Adenylyltransferase, EC 2.7.7.4
   ATP + H+ + sulfate → 5-adenylyl sulfate(2-) + Diphosphate  (cytosol)
   Genes: 439851.8.3216_9.peg or 439851.8.3217_10.peg
   KEGG R00529; MetaNetX MNXR104240

80. Adenylyl-Sulfate Kinase, EC 2.7.1.25
   5-adenylyl sulfate(2-) + ATP → ADP + H+ + Phosphoadenosine phosphosulfate  (cytosol)
   Genes: 439851.8.3215.peg
   Rhea 24155; KEGG R00509; MetaNetX MNXR95159

81. Thymidine Kinase (ATP:Thymidine), EC 2.7.1.145, 2.7.1.21
   ATP + Thymidine → ADP + dTMP + H+  (cytosol)
   Genes: (WP_000068095.1 or SED_RS07925) or WP_001173663.1
   KEGG R01567; MetaNetX MNXR104885

82. UMP Kinase, EC 2.7.4.14, 2.7.4.22, 2.7.4.4
   ATP + UMP ⇌ ADP + UDP  (cytosol)
   Genes: (WP_001220237.1 or SED_RS02925) or (SED_RS19895 or WP_000046966.1)
   KEGG R00158; MetaNetX MNXR105118

83. ITPcytidine 5-phosphotransferase, EC 2.7.4.14
   Cytidine + ITP(3-) → CMP + H+ + IDP(3-)  (cytosol)
   Genes: (WP_000125007.1 or SED_RS05385) or (WP_000806786.1 or SED_RS16045)
   MetaNetX MNXR73711

84. Nucleoside-Diphosphate Kinase (ATP:IDP), EC 2.7.4.6
   ATP + IDP(3-) ⇌ ADP + ITP(3-)  (cytosol)
   Genes: SED_RS14165 or WP_000963846.1
   Rhea 30350; KEGG R00722; MetaNetX MNXR101941

Subsystem: Nucleotide interconversion